One subsystem of AGORA 1.03 Prevotella intermedia 17, a genome-scale metabolic model of Prevotella intermedia 17: 9 reactions and 4 genes.

- chorismate + L-glutamine → anthranilate + L-glutamate(1-) + proton + pyruvate in the cytosol. anthranilate synthase (EC 4.1.3.27), encoded by 246198.10.peg.2142.
- anthranilate + 5-Phospho-alpha-D-ribose 1-diphosphate → Diphosphate + N-(5-Phospho-D-ribosyl)anthranilate in the cytosol. anthranilate phosphoribosyltransferase (EC 2.4.2.18), no gene assigned.
- N-(5-Phospho-D-ribosyl)anthranilate ⇌ 1-(2-Carboxyphenylamino)-1-deoxy-D-ribulose 5-phosphate in the cytosol. phosphoribosylanthranilate isomerase (EC 5.3.1.24), encoded by 246198.10.peg.2143.
- 1-(2-Carboxyphenylamino)-1-deoxy-D-ribulose 5-phosphate + proton → C-(3-Indolyl)-glycerol 3-phosphate + carbon dioxide + Water in the cytosol. indole-3-glycerol-phosphate synthase (EC 4.1.1.48), encoded by 246198.10.peg.2144.
- C-(3-Indolyl)-glycerol 3-phosphate + L-serine → Glyceraldehyde 3-phosphate + Water + L-tryptophan in the cytosol. tryptophan synthase (indoleglycerol phosphate) (EC 4.2.1.20), no gene assigned.
- Water + L-tryptophan → Indole + Ammonium + pyruvate in the cytosol. Tryptophanase (L-tryptophan) irreversible, encoded by g.26179.CDS.1019.
- Indole + L-serine → Water + L-tryptophan in the cytosol. tryptophan synthase (indole) (EC 4.2.1.122, 4.2.1.20), no gene assigned.
- C-(3-Indolyl)-glycerol 3-phosphate → Glyceraldehyde 3-phosphate + Indole in the cytosol. tryptophan synthase (indoleglycerol phosphate) (EC 4.1.2.8, 4.2.1.20), no gene assigned.
- chorismate + Ammonium → anthranilate + Water + proton + pyruvate in the cytosol. anthranilate synthase 2 (EC 4.1.3.27), encoded by 246198.10.peg.2142.

Subsystem: Tryptophan metabolism